One subsystem of Path2Models BMID000000141613, a genome-scale metabolic model of Thermoanaerobacter wiegelii Rt8.B1: 6 reactions and 11 genes.
The model assigns no subsystems; reactions are grouped by the KEGG pathway of their KEGG reaction, so a group may be only a fragment of its pathway. Arrows are two-way because the pipeline did not curate directions.

reaction | equation | compartment | EC | gene rule | PMID
D-Ribulose-5-phosphate 3-epimerase | D-xylulose 5-phosphate(2-) <=> D-ribulose 5-phosphate(2-) | intracellular | 5.1.3.1 | Thewi_1451 | -
ATP:D-xylulose 5-phosphotransferase | H(+) + D-xylulose 5-phosphate(2-) + ADP <=> ATP + D-Xylulose | intracellular | 2.7.1.17 | Thewi_0221 or Thewi_1878 | -
D-xylose aldose-ketose-isomerase | D-xylose <=> D-Xylulose | intracellular | 5.3.1.5 | Thewi_0219 or Thewi_0220 | -
UTP:alpha-D-glucose-1-phosphate uridylyltransferase | H(+) + diphosphate(3-) + UDP-D-glucose(2-) <=> H(+) + UTP (3-) + alpha-D-glucose 1-phosphate(2-) | intracellular | 2.7.7.9 | Thewi_0860 | -
UDP-glucose:NAD+ 6-oxidoreductase | H2O + UDP-D-glucose(2-) + 2 NAD(+) <=> 3 H(+) + 2 NADH(2-) + UDP-alpha-D-glucuronate(3-) | intracellular | 1.1.1.22 | Thewi_0771 | -
D-altronate hydro-lyase (2-dehydro-3-deoxy-D-gluconate-forming) | H2O + 2-dehydro-3-deoxy-D-gluconate <=> D-altronate | intracellular | 4.2.1.7 | Thewi_0202 or Thewi_0203 or Thewi_1723 or Thewi_1724 | -

Genes: Thewi_1451, Thewi_0221, Thewi_1878, Thewi_0219, Thewi_0220, Thewi_0860, Thewi_0771, Thewi_0202, Thewi_0203, Thewi_1723, Thewi_1724

Subsystem: Pentose and glucuronate interconversions